# Metabolic pathways - Glycomyces sp. TRM65418 (part 5 of 7)
KEGG pathway gly01100
Organism: Glycomyces sp. TRM65418 (Prokaryotes > Bacteria > Actinomycetota > Glycomyces)
Genes are placed on KEGG's reference pathway by orthology. The organism may not use every step.

[Further reactions]
  Mercaptopyruvate <=> L-Cysteine. L-Cysteine + 2-Oxoglutarate <=> Mercaptopyruvate + Glutamate (R00896, EC 2.6.1.1). Catalysed by aspartate aminotransferase: K3N28_04305.
  Phosphoenolpyruvate <=> Pyruvate. Nucleoside triphosphate + Pyruvate <=> NDP + Phosphoenolpyruvate (R02320, EC 2.7.1.40). Catalysed by pyruvate kinase: pyk.
  2-Oxoglutarate <=> Succinyl-CoA. 2-Oxoglutarate + CoA + NAD+ <=> Succinyl-CoA + CO2 + NADH + H+ (R08549, EC 1.2.1.105). Catalysed by dihydrolipoyl dehydrogenase: lpdA; multifunctional 2-oxoglutarate metabolism enzyme: K3N28_04770.
  D-Glutamate <=> D-Glutamine. D-Glutamine + H2O <=> D-Glutamate + Ammonia (R01579, EC 3.5.1.2). Catalysed by phosphoribosylformylglycinamidine synthase subunit PurQ / glutaminase: purQ.
  trans,trans-Farnesyl diphosphate <=> (1E,4S,5E,7R)-Germacra-1(10),5-dien-11-ol. trans,trans-Farnesyl diphosphate + H2O <=> (1E,4S,5E,7R)-Germacra-1(10),5-dien-11-ol + Diphosphate (R07647, EC 4.2.3.22). Catalysed by germacradienol/geosmin synthase: K3N28_04695.
  Succinate semialdehyde <=> 2,4-Dihydroxyhept-2-enedioate. Succinate semialdehyde + Pyruvate <=> 2,4-Dihydroxyhept-2-enedioate (R01647, EC 4.1.2.52). Catalysed by 4-hydroxy-2-oxoheptanedioate aldolase: K3N28_15465.
  2-Methylpropanoyl-CoA <=> 2-Methylprop-2-enoyl-CoA. 2-Methylpropanoyl-CoA + Acceptor <=> 2-Methylprop-2-enoyl-CoA + Reduced acceptor (R02661, EC 1.3.8.5, 1.3.8.7). Catalysed by acyl-CoA dehydrogenase: K3N28_09025; short-chain 2-methylacyl-CoA dehydrogenase: K3N28_16000.
  (S)-3-Hydroxyisobutyrate <=> (S)-Methylmalonate semialdehyde. (S)-3-Hydroxyisobutyrate + NAD+ <=> (S)-Methylmalonate semialdehyde + NADH + H+ (R05066, EC 1.1.1.31). Catalysed by 3-hydroxyisobutyrate dehydrogenase: K3N28_08420, K3N28_18955.
  (S)-Methylmalonate semialdehyde <=> Propanoyl-CoA. (S)-Methylmalonate semialdehyde + CoA + NAD+ <=> Propanoyl-CoA + CO2 + NADH + H+ (R00935, EC 1.2.1.27). Catalysed by malonate-semialdehyde dehydrogenase (acetylating) / methylmalonate-semialdehyde dehydrogenase: K3N28_22160.
  (S)-Methylmalonate semialdehyde <=> Methylmalonate. (S)-Methylmalonate semialdehyde + NAD+ + H2O <=> Methylmalonate + NADH + H+ (R03869, EC 1.2.1.3). Catalysed by aldehyde dehydrogenase (NAD+): K3N28_06495, K3N28_16045.
  2-Methylpropanoyl-CoA <=> [Dihydrolipoyllysine-residue (2-methylpropanoyl)transferase] S-(2-methylpropanoyl)dihydrolipoyllysine. 2-Methylpropanoyl-CoA + Enzyme N6-(dihydrolipoyl)lysine <=> CoA + [Dihydrolipoyllysine-residue (2-methylpropanoyl)transferase] S-(2-methylpropanoyl)dihydrolipoyllysine (R02662, EC 2.3.1.168). Catalysed by 2-oxoisovalerate dehydrogenase E2 component (dihydrolipoyl transacylase): K3N28_16770.
  Phenylpyruvate <=> 2-Hydroxyphenylacetate. Phenylpyruvate + Oxygen <=> 2-Hydroxyphenylacetate + CO2 (R01372, EC 1.13.11.27). Catalysed by 4-hydroxyphenylpyruvate dioxygenase: hppD.
  2-Phenylacetamide <=> Phenylacetic acid. 2-Phenylacetamide + H2O <=> Phenylacetic acid + Ammonia (R02540, EC 3.5.1.4). Catalysed by amidase: K3N28_11385, K3N28_14245.
  L-Phenylalanine <=> L-Tyrosine. Tetrahydrobiopterin + L-Phenylalanine + Oxygen <=> Dihydrobiopterin + L-Tyrosine + H2O (R01795, EC 1.14.16.1). Catalysed by phenylalanine-4-hydroxylase: K3N28_19345.
  Mandelonitrile <=> Prunasin. Prunasin + H2O <=> Mandelonitrile + D-Glucose (R02558, EC 3.2.1.21). Catalysed by beta-glucosidase: K3N28_04395, K3N28_13180, K3N28_14365, K3N28_18320; beta-glucosidase: K3N28_04280, K3N28_09500, K3N28_16260.
  Prunasin <=> Amygdalin. Prunasin + D-Glucose <=> Amygdalin + H2O (R02985, EC 3.2.1.21). Catalysed by beta-glucosidase: K3N28_04395, K3N28_13180, K3N28_14365, K3N28_18320; beta-glucosidase: K3N28_04280, K3N28_09500, K3N28_16260.
  Quercetin <=> Isoquercitrin. Isoquercitrin + H2O <=> Quercetin + beta-D-Glucose (R13065, EC 3.2.1.21). Catalysed by beta-glucosidase: K3N28_04395, K3N28_13180, K3N28_14365, K3N28_18320; beta-glucosidase: K3N28_04280, K3N28_09500, K3N28_16260.
  Itaconate <=> Itaconyl-CoA. ATP + Itaconate + CoA <=> ADP + Orthophosphate + Itaconyl-CoA (R02404, EC 6.2.1.5). Catalysed by succinyl-CoA synthetase alpha subunit: sucD; succinyl-CoA synthetase beta subunit: sucC.
  2-Deoxy-5-keto-D-gluconic acid 6-phosphate <=> 2-Deoxy-5-keto-D-gluconic acid. 2-Deoxy-5-keto-D-gluconic acid + ATP <=> 2-Deoxy-5-keto-D-gluconic acid 6-phosphate + ADP (R05661, EC 2.7.1.92). Catalysed by 5-dehydro-2-deoxygluconokinase: iolC (K3N28_22180).
  D-Fructose 6-phosphate <=> D-Fructose 1,6-bisphosphate. Diphosphate + D-Fructose 6-phosphate <=> Orthophosphate + D-Fructose 1,6-bisphosphate (R00764, EC 2.7.1.90). Catalysed by ATP-dependent phosphofructokinase / diphosphate-dependent phosphofructokinase: K3N28_03285.
  D-Ribulose 5-phosphate <=> D-Ribulose. ATP + D-Ribulose <=> ADP + D-Ribulose 5-phosphate (R01526, EC 2.7.1.16). Catalysed by L-ribulokinase: araB (K3N28_03000).
  GTP <=> Guanosine 3'-diphosphate 5'-triphosphate. ATP + GTP <=> AMP + Guanosine 3'-diphosphate 5'-triphosphate (R00429, EC 2.7.6.5). Catalysed by GTP diphosphokinase / guanosine-3',5'-bis(diphosphate) 3'-diphosphatase: K3N28_01090, K3N28_20460.
  Guanosine 3'-diphosphate 5'-triphosphate <=> Guanosine 3',5'-bis(diphosphate). Guanosine 3'-diphosphate 5'-triphosphate + H2O <=> Guanosine 3',5'-bis(diphosphate) + Orthophosphate (R03409, EC 3.6.1.11, 3.6.1.40). Catalysed by exopolyphosphatase / guanosine-5'-triphosphate,3'-diphosphate pyrophosphatase: K3N28_07860.
  Guanosine 3',5'-bis(diphosphate) <=> GDP. Guanosine 3',5'-bis(diphosphate) + H2O <=> GDP + Diphosphate (R00336, EC 3.1.7.2). Catalysed by GTP diphosphokinase / guanosine-3',5'-bis(diphosphate) 3'-diphosphatase: K3N28_01090, K3N28_20460.
  GDP <=> GTP. GTP + Pyruvate <=> GDP + Phosphoenolpyruvate (R00430, EC 2.7.1.40). Catalysed by pyruvate kinase: pyk.
  Guanine <=> GMP. GMP + Diphosphate <=> Guanine + 5-Phospho-alpha-D-ribose 1-diphosphate (R01229, EC 2.4.2.8). Catalysed by hypoxanthine phosphoribosyltransferase: hpt (K3N28_05550).
  Xanthine <=> Xanthosine 5'-phosphate. Xanthosine 5'-phosphate + Diphosphate <=> Xanthine + 5-Phospho-alpha-D-ribose 1-diphosphate (R02142, EC 2.4.2.8). Catalysed by hypoxanthine phosphoribosyltransferase: hpt.
  Xanthosine 5'-phosphate <=> Xanthosine. Xanthosine 5'-phosphate + H2O <=> Xanthosine + Orthophosphate (R02719, EC 3.1.3.5). Catalysed by 5'-nucleotidase: K3N28_11560; 5'-nucleotidase: K3N28_06690.
  Xanthosine <=> Xanthine. Xanthosine + Orthophosphate <=> Xanthine + alpha-D-Ribose 1-phosphate (R02297, EC 2.4.2.1). Catalysed by purine-nucleoside phosphorylase: deoD.
  dGTP <=> dGMP. dGTP + H2O <=> dGMP + Diphosphate (R01855, EC 3.6.1.-). Catalysed by XTP/dITP diphosphohydrolase: rdgB (K3N28_11835).
  dGTP <=> Deoxyguanosine. dGTP + H2O <=> Deoxyguanosine + Triphosphate (R01856, EC 3.1.5.1). Catalysed by dGTPase: K3N28_07500.
  Deoxyguanosine <=> dGMP. dGMP + H2O <=> Deoxyguanosine + Orthophosphate (R01968, EC 3.1.3.5). Catalysed by 5'-nucleotidase: K3N28_11560; 5'-nucleotidase: K3N28_06690.
  Deoxyguanosine <=> Guanine. Deoxyguanosine + Orthophosphate <=> Guanine + 2-Deoxy-D-ribose 1-phosphate (R01969, EC 2.4.2.1). Catalysed by purine-nucleoside phosphorylase: deoD.
  Tetrahydrofolate <=> 10-Formyltetrahydrofolate. 10-Formyltetrahydrofolate + H2O <=> Formate + Tetrahydrofolate (R00944, EC 3.5.1.10). Catalysed by formyltetrahydrofolate deformylase: purU (K3N28_03765).
  Folinic acid <=> 5,10-Methenyltetrahydrofolate. ATP + Folinic acid + H+ <=> ADP + Orthophosphate + 5,10-Methenyltetrahydrofolate (R02301, EC 6.3.3.2). Catalysed by 5-formyltetrahydrofolate cyclo-ligase: K3N28_11305.
  Tetrahydrofolate <=> 10-Formyltetrahydrofolate. L-Methionyl-tRNA + 10-Formyltetrahydrofolate <=> Tetrahydrofolate + N-Formylmethionyl-tRNA (R03940, EC 2.1.2.9). Catalysed by methionyl-tRNA formyltransferase: fmt (K3N28_15145).
  Tetrahydrofolate <=> 5,10-Methenyltetrahydrofolate. 5'-Phosphoribosylglycinamide + 5,10-Methenyltetrahydrofolate + H2O <=> 5'-Phosphoribosyl-N-formylglycinamide + Tetrahydrofolate (R04326, EC 2.1.2.2). Catalysed by phosphoribosylglycinamide formyltransferase 1: purN.
  Thiosulfate <=> Sulfite. Thiosulfate + Cyanide ion <=> Sulfite + Thiocyanate (R01931, EC 2.8.1.1). Catalysed by thiosulfate/3-mercaptopyruvate sulfurtransferase: K3N28_12795, K3N28_17640.
  Adenylyl sulfate <=> P1,P4-Bis(5'-adenosyl)tetraphosphate. Adenylyl sulfate + ATP <=> Sulfate + P1,P4-Bis(5'-adenosyl)tetraphosphate (R01618, EC 2.7.7.53). Catalysed by ATP adenylyltransferase: K3N28_01225.
  AMP <=> Adenosine. ATP + Adenosine <=> ADP + AMP (R00185, EC 2.7.1.20). Catalysed by adenosine kinase: K3N28_17250.
  Adenosine <=> Adenine. Adenosine + Orthophosphate <=> Adenine + alpha-D-Ribose 1-phosphate (R01561, EC 2.4.2.1). Catalysed by purine-nucleoside phosphorylase: deoD.
  AMP <=> Adenine. AMP + Diphosphate <=> Adenine + 5-Phospho-alpha-D-ribose 1-diphosphate (R00190, EC 2.4.2.7). Catalysed by adenine phosphoribosyltransferase: K3N28_08590.
  P1,P4-Bis(5'-adenosyl)tetraphosphate <=> ADP. ADP + ATP <=> Orthophosphate + P1,P4-Bis(5'-adenosyl)tetraphosphate (R00126, EC 2.7.7.53). Catalysed by ATP adenylyltransferase: K3N28_01225.
  dATP <=> dADP. dATP + Pyruvate <=> dADP + Phosphoenolpyruvate (R01138, EC 2.7.1.40). Catalysed by pyruvate kinase: pyk.
  dADP <=> dAMP. ATP + dAMP <=> ADP + dADP (R01547, EC 2.7.4.3). Catalysed by adenylate kinase: K3N28_05005.
  dAMP <=> Deoxyadenosine. dAMP + H2O <=> Deoxyadenosine + Orthophosphate (R02088, EC 3.1.3.5). Catalysed by 5'-nucleotidase: K3N28_11560; 5'-nucleotidase: K3N28_06690.
  Deoxyadenosine <=> Deoxyinosine. Deoxyadenosine + H2O <=> Deoxyinosine + Ammonia (R02556, EC 3.5.4.4). Catalysed by adenosine deaminase: K3N28_11120, K3N28_17495.
  Deoxyadenosine <=> Adenine. Deoxyadenosine + Orthophosphate <=> Adenine + 2-Deoxy-D-ribose 1-phosphate (R02557, EC 2.4.2.1). Catalysed by purine-nucleoside phosphorylase: deoD.
  Methanesulfonic acid <=> Sulfite. Methanesulfonic acid + Reduced FMN + Oxygen <=> FMN + Sulfite + H2O + Formaldehyde (R10206, EC 1.14.14.34, 1.14.14.5). Catalysed by FMN reductase: K3N28_09575.
  L-Methionine <=> Methanethiol. L-Methionine + H2O <=> Methanethiol + Ammonia + 2-Oxobutanoate (R00654, EC 4.4.1.11). Catalysed by methionine-gamma-lyase: K3N28_22460.
  Cob(I)yrinate a,c diamide <=> Adenosyl cobyrinate a,c diamide. Cob(I)yrinate a,c diamide + ATP <=> Adenosyl cobyrinate a,c diamide + Triphosphate (R05220, EC 2.5.1.17). Catalysed by cob(I)alamin adenosyltransferase: K3N28_11665; cob(I)alamin adenosyltransferase: cobO.
  1-(5'-Phosphoribosyl)-5-amino-4-imidazolecarboxamide <=> 5-Amino-4-imidazolecarboxyamide. 1-(5'-Phosphoribosyl)-5-amino-4-imidazolecarboxamide + Diphosphate <=> 5-Amino-4-imidazolecarboxyamide + 5-Phospho-alpha-D-ribose 1-diphosphate (R04378, EC 2.4.2.7). Catalysed by adenine phosphoribosyltransferase: K3N28_08590.
  Hypoxanthine <=> Deoxyinosine. Deoxyinosine + Orthophosphate <=> Hypoxanthine + 2-Deoxy-D-ribose 1-phosphate (R02748, EC 2.4.2.1). Catalysed by purine-nucleoside phosphorylase: deoD.
  IMP <=> Hypoxanthine. IMP + Diphosphate <=> Hypoxanthine + 5-Phospho-alpha-D-ribose 1-diphosphate (R01132, EC 2.4.2.8). Catalysed by hypoxanthine phosphoribosyltransferase: hpt.
  IMP <=> GMP. IMP + Ammonia + NADP+ <=> GMP + NADPH + H+ (R01134, EC 1.7.1.7). Catalysed by GMP reductase: K3N28_06565.
  Dimethylallyl diphosphate <=> tRNA containing 6-isopentenyladenosine. Dimethylallyl diphosphate + tRNA adenine <=> Diphosphate + tRNA containing 6-isopentenyladenosine (R01122, EC 2.5.1.75). Catalysed by tRNA dimethylallyltransferase: miaA (K3N28_17290).
  3-Methyl-2-oxobutanoic acid <=> L-Valine. L-Valine + H2O + NAD+ <=> 3-Methyl-2-oxobutanoic acid + Ammonia + NADH + H+ (R01434, EC 1.4.1.23). Catalysed by valine dehydrogenase (NAD+): K3N28_16720.
  3-Methyl-2-oxobutanoic acid <=> [Dihydrolipoyllysine-residue (2-methylpropanoyl)transferase] S-(2-methylpropanoyl)dihydrolipoyllysine. 3-Methyl-2-oxobutanoic acid + Enzyme N6-(lipoyl)lysine <=> [Dihydrolipoyllysine-residue (2-methylpropanoyl)transferase] S-(2-methylpropanoyl)dihydrolipoyllysine + CO2 (R01701, EC 1.2.4.4). Catalysed by 2-oxoisovalerate dehydrogenase E1 component subunit alpha: pdhA; 2-oxoisovalerate dehydrogenase E1 component subunit beta: K3N28_16775.
  2-Oxobutanoate <=> 2-(alpha-Hydroxypropyl)thiamine diphosphate. 2-Oxobutanoate + Thiamin diphosphate <=> 2-(alpha-Hydroxypropyl)thiamine diphosphate + CO2 (R10996, EC 1.2.4.4). Catalysed by 2-oxoisovalerate dehydrogenase E1 component subunit alpha: pdhA; 2-oxoisovalerate dehydrogenase E1 component subunit beta: K3N28_16775.
  2-(alpha-Hydroxypropyl)thiamine diphosphate <=> Enzyme N6-(S-propyldihydrolipoyl)lysine. 2-(alpha-Hydroxypropyl)thiamine diphosphate + Enzyme N6-(lipoyl)lysine <=> Enzyme N6-(S-propyldihydrolipoyl)lysine + Thiamin diphosphate (R10997, EC 1.2.4.4). Catalysed by 2-oxoisovalerate dehydrogenase E1 component subunit alpha: pdhA; 2-oxoisovalerate dehydrogenase E1 component subunit beta: K3N28_16775.
  (S)-3-Methyl-2-oxopentanoic acid <=> [Dihydrolipoyllysine-residue (2-methylpropanoyl)transferase] S-(2-methylbutanoyl)dihydrolipoyllysine. (S)-3-Methyl-2-oxopentanoic acid + Enzyme N6-(lipoyl)lysine <=> [Dihydrolipoyllysine-residue (2-methylpropanoyl)transferase] S-(2-methylbutanoyl)dihydrolipoyllysine + CO2 (R04225, EC 1.2.4.4). Catalysed by 2-oxoisovalerate dehydrogenase E1 component subunit alpha: pdhA; 2-oxoisovalerate dehydrogenase E1 component subunit beta: K3N28_16775.
  (S)-2-Methylbutanoyl-CoA <=> [Dihydrolipoyllysine-residue (2-methylpropanoyl)transferase] S-(2-methylbutanoyl)dihydrolipoyllysine. (S)-2-Methylbutanoyl-CoA + Enzyme N6-(dihydrolipoyl)lysine <=> CoA + [Dihydrolipoyllysine-residue (2-methylpropanoyl)transferase] S-(2-methylbutanoyl)dihydrolipoyllysine (R03174, EC 2.3.1.168). Catalysed by 2-oxoisovalerate dehydrogenase E2 component (dihydrolipoyl transacylase): K3N28_16770.
  D-Fructose <=> D-Fructose 6-phosphate. ATP + D-Fructose <=> ADP + D-Fructose 6-phosphate (R00760, EC 2.7.1.4). Catalysed by fructokinase: K3N28_07615, K3N28_07815, K3N28_15570.
  D-Fructose 1-phosphate <=> Glycerone phosphate. D-Fructose 1-phosphate <=> Glycerone phosphate + D-Glyceraldehyde (R02568, EC 4.1.2.13). Catalysed by fructose-bisphosphate aldolase, class II: fbaA.
  D-Fructose 1-phosphate <=> D-Fructose 1,6-bisphosphate. ATP + D-Fructose 1-phosphate <=> ADP + D-Fructose 1,6-bisphosphate (R13203, EC 2.7.1.56). Catalysed by 1-phosphofructokinase: K3N28_08540.
  D-Fructose <=> D-Fructose 1-phosphate. Protein N(pi)-phospho-L-histidine + D-Fructose <=> Protein histidine + D-Fructose 1-phosphate (R03232, EC 2.7.1.202). Catalysed by fructose PTS system EIIBC or EIIC component: K3N28_08550.
  alpha-D-Glucose <=> beta-D-Glucose (R01602, EC 5.1.3.3). Catalysed by aldose 1-epimerase: K3N28_16840.
  beta-D-Glucose <=> beta-D-Glucose 6-phosphate. ATP + beta-D-Glucose <=> ADP + beta-D-Glucose 6-phosphate (R01600, EC 2.7.1.2). Catalysed by glucokinase: K3N28_03380, K3N28_22555.
  CTP <=> CMP. CTP + H2O <=> CMP + Diphosphate (R00515, EC 3.6.1.-). Catalysed by nucleoside triphosphate pyrophosphatase: K3N28_07560.
  CMP <=> Cytidine. CMP + H2O <=> Cytidine + Orthophosphate (R00511, EC 3.1.3.5). Catalysed by 5'-nucleotidase: K3N28_11560; 5'-nucleotidase: K3N28_06690.
  Cytidine <=> Uridine. Cytidine + H2O <=> Uridine + Ammonia (R01878, EC 3.5.4.5). Catalysed by cytidine deaminase: K3N28_10950.
  CDP <=> CMP. ATP + CMP <=> ADP + CDP (R00512, EC 2.7.4.25). Catalysed by CMP/dCMP kinase: cmk (K3N28_00310).
  dCTP <=> dUTP. dCTP + H2O <=> dUTP + Ammonia (R02325, EC 3.5.4.13). Catalysed by dCTP deaminase: dcd (K3N28_13290).
  dUDP <=> dUMP. ATP + dUMP <=> ADP + dUDP (R02098, EC 2.7.4.9). Catalysed by dTMP kinase: tmk.
  L-Lysine <=> (3S)-3,6-Diaminohexanoate (R00461, EC 5.4.3.2). Catalysed by lysine 2,3-aminomutase: K3N28_19470.
  (3S)-3,6-Diaminohexanoate <=> (3S,5S)-3,5-Diaminohexanoate (R03275, EC 5.4.3.3). Catalysed by beta-lysine 5,6-aminomutase alpha subunit: K3N28_19460; beta-lysine 5,6-aminomutase beta subunit: K3N28_19455.
  (3S,5S)-3,5-Diaminohexanoate <=> (S)-5-Amino-3-oxohexanoic acid. (3S,5S)-3,5-Diaminohexanoate + H2O + NAD+ <=> (S)-5-Amino-3-oxohexanoic acid + Ammonia + NADH + H+ (R03349, EC 1.4.1.11). Catalysed by L-erythro-3,5-diaminohexanoate dehydrogenase: K3N28_19465.
  (S)-5-Amino-3-oxohexanoic acid <=> L-3-Aminobutyryl-CoA. (S)-5-Amino-3-oxohexanoic acid + Acetyl-CoA <=> L-3-Aminobutyryl-CoA + Acetoacetate (R10564, EC 2.3.1.247). Catalysed by 3-keto-5-aminohexanoate cleavage enzyme: K3N28_19475.
  L-3-Aminobutyryl-CoA <=> Crotonoyl-CoA. L-3-Aminobutyryl-CoA <=> Crotonoyl-CoA + Ammonia (R03030, EC 4.3.1.14). Catalysed by 3-aminobutyryl-CoA ammonia-lyase: K3N28_19450.
  D-Lysine <=> (2R,5S)-2,5-Diaminohexanoate (R02852, EC 5.4.3.3). Catalysed by beta-lysine 5,6-aminomutase alpha subunit: K3N28_19460; beta-lysine 5,6-aminomutase beta subunit: K3N28_19455.
  L-Serine <=> L-Cysteine. L-Serine + Hydrogen sulfide <=> L-Cysteine + H2O (R00891, EC 4.2.1.22). Catalysed by cystathionine beta-synthase: K3N28_17095.
  L-Serine <=> 5,10-Methylenetetrahydromethanopterin. L-Serine + 5,6,7,8-Tetrahydromethanopterin <=> 5,10-Methylenetetrahydromethanopterin + Glycine + H2O (R09099, EC 2.1.2.1). Catalysed by glycine hydroxymethyltransferase: K3N28_23000.
  Chitin <=> N-Acetyl-D-glucosamine. Chitin + H2O <=> N-Acetyl-D-glucosamine + Chitin (R01206, EC 3.2.1.14). Catalysed by chitinase: K3N28_19030.
  Chitin <=> Chitobiose. Chitin + H2O <=> Chitobiose + Chitin (R02334, EC 3.2.1.14). Catalysed by chitinase: K3N28_19030.
  Chitobiose <=> N-Acetyl-D-glucosamine. Chitobiose + H2O <=> 2 N-Acetyl-D-glucosamine (R00022, EC 3.2.1.52). Catalysed by beta-N-acetylhexosaminidase: K3N28_19695, K3N28_21510; hexosaminidase: K3N28_16190.
  Uroporphyrinogen I <=> Coproporphyrinogen I. Uroporphyrinogen I <=> Coproporphyrinogen I + 4 CO2 (R04972, EC 4.1.1.37). Catalysed by uroporphyrinogen decarboxylase: hemE.
  Protoporphyrin <=> Magnesium protoporphyrin. ATP + Protoporphyrin + Magnesium cation + H2O <=> ADP + Orthophosphate + Magnesium protoporphyrin + 2 H+ (R03877, EC 6.6.1.1). Catalysed by magnesium chelatase subunit D: K3N28_15840.
  Heme <=> Heme O. Heme + H2O + trans,trans-Farnesyl diphosphate <=> Heme O + Diphosphate (R07411, EC 2.5.1.141). Catalysed by heme o synthase: K3N28_14720.
  Heme O <=> Heme A. Heme O + H2O + 2 Acceptor <=> Heme A + 2 Reduced acceptor (R07412, EC 1.17.99.9). Catalysed by heme a synthase: K3N28_14805.
  Heme <=> Biliverdin. Heme + 6 Reduced ferredoxin + 3 Oxygen + 6 H+ <=> Biliverdin + Fe2+ + CO + 6 Oxidized ferredoxin + 3 H2O (R11579, EC 1.14.15.20). Catalysed by heme oxygenase (biliverdin-producing, ferredoxin): K3N28_11620.
  Hydroxyproline <=> L-1-Pyrroline-3-hydroxy-5-carboxylate. Hydroxyproline + NAD+ <=> L-1-Pyrroline-3-hydroxy-5-carboxylate + NADH + H+ (R03291, EC 1.5.1.2). Catalysed by pyrroline-5-carboxylate reductase: K3N28_18700, proC, K3N28_21270.
  Hydroxyproline <=> L-1-Pyrroline-3-hydroxy-5-carboxylate. Hydroxyproline + NADP+ <=> L-1-Pyrroline-3-hydroxy-5-carboxylate + NADPH + H+ (R03293, EC 1.5.1.2). Catalysed by pyrroline-5-carboxylate reductase: K3N28_18700, proC, K3N28_21270.
  UMP <=> UTP. UTP + H2O <=> UMP + Diphosphate (R00662, EC 3.6.1.-). Catalysed by nucleoside triphosphate pyrophosphatase: K3N28_07560.
  UMP <=> Uridine. UMP + H2O <=> Uridine + Orthophosphate (R00963, EC 3.1.3.5). Catalysed by 5'-nucleotidase: K3N28_11560; 5'-nucleotidase: K3N28_06690.
  UMP <=> Uracil. UMP + Diphosphate <=> Uracil + 5-Phospho-alpha-D-ribose 1-diphosphate (R00966, EC 2.4.2.9). Catalysed by uracil phosphoribosyltransferase: upp (K3N28_06505); pyrimidine operon attenuation protein / uracil phosphoribosyltransferase: pyrR (K3N28_15020).
  Thiamin diphosphate <=> Thiamin monophosphate. Thiamin diphosphate + H2O <=> Thiamin monophosphate + Orthophosphate (R00615, EC 3.6.1.-). Catalysed by ribosome biogenesis GTPase / thiamine phosphate phosphatase: rsgA.
  Thiamin diphosphate <=> Thiamin triphosphate. Thiamin diphosphate + ADP <=> Thiamin triphosphate + AMP (R11319, EC 2.7.4.3). Catalysed by adenylate kinase: K3N28_05005.
  Inositol 1-phosphate <=> myo-Inositol. Inositol 1-phosphate + H2O <=> myo-Inositol + Orthophosphate (R01185, EC 3.1.3.25). Catalysed by myo-inositol-1(or 4)-monophosphatase: K3N28_00870.
  myo-Inositol <=> 2,4,6/3,5-Pentahydroxycyclohexanone. myo-Inositol + NAD+ <=> 2,4,6/3,5-Pentahydroxycyclohexanone + NADH + H+ (R01183, EC 1.1.1.18). Catalysed by myo-inositol 2-dehydrogenase / D-chiro-inositol 1-dehydrogenase: K3N28_22150.
  2,4,6/3,5-Pentahydroxycyclohexanone <=> 3D-3,5/4-Trihydroxycyclohexane-1,2-dione. 2,4,6/3,5-Pentahydroxycyclohexanone <=> 3D-3,5/4-Trihydroxycyclohexane-1,2-dione + H2O (R02782, EC 4.2.1.44). Catalysed by inosose dehydratase: K3N28_22155.
  3D-3,5/4-Trihydroxycyclohexane-1,2-dione <=> 5-Deoxy-D-glucuronate. 3D-3,5/4-Trihydroxycyclohexane-1,2-dione + H2O <=> 5-Deoxy-D-glucuronate (R08603, EC 3.7.1.22). Catalysed by 3D-(3,5/4)-trihydroxycyclohexane-1,2-dione acylhydrolase (decyclizing): iolD (K3N28_22165).
  5-Deoxy-D-glucuronate <=> 2-Deoxy-5-keto-D-gluconic acid (R08503, EC 5.3.1.30). Catalysed by 5-deoxy-glucuronate isomerase: iolB (K3N28_22170).
  1-Phosphatidyl-D-myo-inositol <=> Phosphatidyl-myo-inositol monomannoside. GDP-D-mannose + 1-Phosphatidyl-D-myo-inositol <=> GDP + Phosphatidyl-myo-inositol monomannoside (R12038, EC 2.4.1.345). Catalysed by phosphatidyl-myo-inositol alpha-mannosyltransferase: K3N28_01210.
  Triacylated phosphatidyl-myo-inositol monomannoside <=> Triacylated phosphatidyl-myo-inositol dimannoside. GDP-D-mannose + Triacylated phosphatidyl-myo-inositol monomannoside <=> GDP + Triacylated phosphatidyl-myo-inositol dimannoside (R12041, EC 2.4.1.346). Catalysed by phosphatidyl-myo-inositol dimannoside synthase: K3N28_03400.
  Phosphatidyl-myo-inositol monomannoside <=> Phosphatidyl-myo-inositol dimannoside. GDP-D-mannose + Phosphatidyl-myo-inositol monomannoside <=> GDP + Phosphatidyl-myo-inositol dimannoside (R12040, EC 2.4.1.346). Catalysed by phosphatidyl-myo-inositol dimannoside synthase: K3N28_03400.
  Menaquinone <=> Menaquinol. Menaquinone + H+ + NADH <=> Menaquinol + NAD+ (R02964, EC 1.6.5.2). Catalysed by NAD(P)H dehydrogenase (quinone): K3N28_19295; NAD(P)H dehydrogenase (quinone): wrbA (K3N28_11145); NAD(P)H dehydrogenase (quinone): K3N28_14880, K3N28_18560.
  2-Polyprenyl-6-methoxy-1,4-benzoquinone <=> 2-Polyprenyl-3-methyl-6-methoxy-1,4-benzoquinone. 2-Polyprenyl-6-methoxy-1,4-benzoquinone + S-Adenosyl-L-methionine <=> 2-Polyprenyl-3-methyl-6-methoxy-1,4-benzoquinone + S-Adenosyl-L-homocysteine (R08774). Catalysed by demethylmenaquinone methyltransferase / 2-methoxy-6-polyprenyl-1,4-benzoquinol methylase: K3N28_11130.
  Links Ubiquinol and Ubiquinone. 2 Ubiquinol + Oxygen + 4 H+ <=> 2 Ubiquinone + 2 H2O + 4 H+ (R11325, EC 7.1.1.7). Catalysed by cytochrome bd ubiquinol oxidase subunit I: K3N28_18275, K3N28_20370; cytochrome bd ubiquinol oxidase subunit II: K3N28_18270.
  meso-2,6-Diaminoheptanedioate <=> UDP-N-acetylmuramoyl-L-alanyl-gamma-D-glutamyl-meso-2,6-diaminopimelate. ATP + UDP-N-acetylmuramoyl-L-alanyl-D-glutamate + meso-2,6-Diaminoheptanedioate <=> ADP + Orthophosphate + UDP-N-acetylmuramoyl-L-alanyl-gamma-D-glutamyl-meso-2,6-diaminopimelate (R02788, EC 6.3.2.13). Catalysed by UDP-N-acetylmuramoyl-L-alanyl-D-glutamate--2,6-diaminopimelate ligase: K3N28_03200.
  UDP-N-acetylmuramoyl-L-alanyl-gamma-D-glutamyl-meso-2,6-diaminopimelate <=> UDP-N-acetylmuramoyl-L-alanyl-D-glutamyl-6-carboxy-L-lysyl-D-alanyl-D-alanine. ATP + UDP-N-acetylmuramoyl-L-alanyl-gamma-D-glutamyl-meso-2,6-diaminopimelate + D-Alanyl-D-alanine <=> ADP + Orthophosphate + UDP-N-acetylmuramoyl-L-alanyl-D-glutamyl-6-carboxy-L-lysyl-D-alanyl-D-alanine (R04617, EC 6.3.2.10). Catalysed by UDP-N-acetylmuramoyl-tripeptide--D-alanyl-D-alanine ligase: K3N28_03195, K3N28_22525.
  UDP-N-acetylmuramoyl-L-alanyl-D-glutamyl-6-carboxy-L-lysyl-D-alanyl-D-alanine <=> Undecaprenyl-diphospho-N-acetylmuramoyl-L-alanyl-D-glutamyl-meso-2,6-diaminopimeloyl-D-alanyl-D-alanine. UDP-N-acetylmuramoyl-L-alanyl-D-glutamyl-6-carboxy-L-lysyl-D-alanyl-D-alanine + di-trans,poly-cis-Undecaprenyl phosphate <=> UMP + Undecaprenyl-diphospho-N-acetylmuramoyl-L-alanyl-D-glutamyl-meso-2,6-diaminopimeloyl-D-alanyl-D-alanine (R05630, EC 2.7.8.13). Catalysed by phospho-N-acetylmuramoyl-pentapeptide-transferase: mraY (K3N28_03190).
  Undecaprenyl-diphospho-N-acetylmuramoyl-L-alanyl-D-glutamyl-meso-2,6-diaminopimeloyl-D-alanyl-D-alanine <=> Undecaprenyl-diphospho-N-acetylmuramoyl-(N-acetylglucosamine)-L-alanyl-D-glutamyl-meso-2,6-diaminopimeloyl-D-alanyl-D-alanine. Undecaprenyl-diphospho-N-acetylmuramoyl-L-alanyl-D-glutamyl-meso-2,6-diaminopimeloyl-D-alanyl-D-alanine + UDP-N-acetyl-alpha-D-glucosamine <=> Undecaprenyl-diphospho-N-acetylmuramoyl-(N-acetylglucosamine)-L-alanyl-D-glutamyl-meso-2,6-diaminopimeloyl-D-alanyl-D-alanine + UDP (R05032, EC 2.4.1.227). Catalysed by UDP-N-acetylglucosamine--N-acetylmuramyl-(pentapeptide) pyrophosphoryl-undecaprenol N-acetylglucosamine transferase: K3N28_03175.
  Sucrose <=> D-Glucose + D-Fructose. Sucrose + H2O <=> D-Fructose + D-Glucose (R00801, EC 3.2.1.20). Catalysed by alpha-glucosidase: K3N28_01720, K3N28_09480, K3N28_09985, K3N28_16130, K3N28_16675.
  UDP-glucose <=> alpha,alpha'-Trehalose 6-phosphate. UDP-glucose + alpha-D-Glucose 6-phosphate <=> UDP + alpha,alpha'-Trehalose 6-phosphate (R02737, EC 2.4.1.15). Catalysed by trehalose 6-phosphate synthase: K3N28_03625.
  Cellulose <=> Cellobiose. Cellulose + H2O <=> Cellulose + Cellobiose (R02886, EC 3.2.1.91). Catalysed by cellulose 1,4-beta-cellobiosidase: K3N28_06925, K3N28_06930.
  Cellobiose <=> D-Glucose. Cellobiose + H2O <=> 2 D-Glucose (R00306, EC 3.2.1.21). Catalysed by beta-glucosidase: K3N28_04395, K3N28_13180, K3N28_14365, K3N28_18320; beta-glucosidase: K3N28_04280, K3N28_09500, K3N28_16260.
  Cellulose <=> Cellodextrin. Cellulose + H2O <=> Cellulose + Cellodextrin (R11307, EC 3.2.1.4). Catalysed by endoglucanase: K3N28_10435, K3N28_14975, K3N28_15155, K3N28_15535.
  Cellodextrin <=> Cellobiose. Cellodextrin + (n-2) H2O <=> (n-2) D-Glucose + Cellobiose (R02887, EC 3.2.1.21). Catalysed by beta-glucosidase: K3N28_04395, K3N28_13180, K3N28_14365, K3N28_18320; beta-glucosidase: K3N28_04280, K3N28_09500, K3N28_16260.
  Cellodextrin <=> Cellobiose (R11308, EC 3.2.1.4, 3.2.1.91). Catalysed by endoglucanase: K3N28_10435, K3N28_14975, K3N28_15155, K3N28_15535; cellulose 1,4-beta-cellobiosidase: K3N28_06925, K3N28_06930.
  beta-D-Glucoside <=> D-Glucose. beta-D-Glucoside + H2O <=> D-Glucose + ROH (R03527, EC 3.2.1.21). Catalysed by beta-glucosidase: K3N28_04395, K3N28_13180, K3N28_14365, K3N28_18320; beta-glucosidase: K3N28_04280, K3N28_09500, K3N28_16260.
  D-Glucuronolactone <=> D-Glucarate. D-Glucuronolactone + NAD+ + 2 H2O <=> D-Glucarate + NADH + H+ (R02957, EC 1.2.1.3). Catalysed by aldehyde dehydrogenase (NAD+): K3N28_06495, K3N28_16045.
  L-Xylulose <=> L-Xylulose 1-phosphate. ATP + L-Xylulose <=> ADP + L-Xylulose 1-phosphate (R01902, EC 2.7.1.5). Catalysed by rhamnulokinase: K3N28_08885.
  L-Arabinose <=> L-Ribulose (R01761, EC 5.3.1.4). Catalysed by L-arabinose isomerase: araA (K3N28_02990).
  O-Succinyl-L-homoserine <=> 2-Oxobutanoate. O-Succinyl-L-homoserine + H2O <=> 2-Oxobutanoate + Succinate + Ammonia (R00999, EC 2.5.1.48). Catalysed by cystathionine gamma-synthase: K3N28_14250.
  O-Succinyl-L-homoserine <=> L-Homocysteine. O-Succinyl-L-homoserine + Hydrogen sulfide <=> L-Homocysteine + Succinate (R01288, EC 2.5.1.48). Catalysed by cystathionine gamma-synthase: K3N28_14250.
  Indole-3-acetaldehyde <=> Indole-3-acetate. Indole-3-acetaldehyde + NAD+ + H2O <=> Indole-3-acetate + NADH + H+ (R02678, EC 1.2.1.3). Catalysed by aldehyde dehydrogenase (NAD+): K3N28_06495, K3N28_16045.
  (Indol-3-yl)acetamide <=> Indole-3-acetate. (Indol-3-yl)acetamide + H2O <=> Indole-3-acetate + Ammonia (R03096, EC 3.5.1.4). Catalysed by amidase: K3N28_11385, K3N28_14245.
  3-Hydroxyanthranilate <=> Cinnavalininate. 2 3-Hydroxyanthranilate + 4 Oxygen <=> Cinnavalininate + 2 Superoxide + 2 Hydrogen peroxide + 2 H+ (R02670, EC 1.11.1.6). Catalysed by catalase: K3N28_16030.
  Nicotinate D-ribonucleotide <=> Nicotinate. Nicotinate D-ribonucleotide + Diphosphate + ADP + Orthophosphate <=> Nicotinate + 5-Phospho-alpha-D-ribose 1-diphosphate + ATP + H2O + H+ (R01724, EC 6.3.4.21). Catalysed by nicotinate phosphoribosyltransferase: K3N28_07460.
  Nicotinate <=> Nicotinamide. Nicotinamide + H2O <=> Nicotinate + Ammonia (R01268, EC 3.5.1.19). Catalysed by nicotinamidase/pyrazinamidase: K3N28_12130.
  Nicotinate D-ribonucleotide <=> Deamino-NAD+. Deamino-NAD+ + H2O <=> AMP + Nicotinate D-ribonucleotide (R03004, EC 3.6.1.22). Catalysed by NAD+ diphosphatase: nudC (K3N28_21120).
  Nicotinate D-ribonucleotide <=> Nicotinate D-ribonucleoside. Nicotinate D-ribonucleotide + H2O <=> Nicotinate D-ribonucleoside + Orthophosphate (R03346, EC 3.1.3.5). Catalysed by 5'-nucleotidase: K3N28_11560; 5'-nucleotidase: K3N28_06690.
  Nicotinate D-ribonucleoside <=> Nicotinate. Nicotinate D-ribonucleoside + Orthophosphate <=> Nicotinate + alpha-D-Ribose 1-phosphate + H+ (R02295, EC 2.4.2.1). Catalysed by purine-nucleoside phosphorylase: deoD.
  NAD+ <=> NADP+. ATP + NAD+ <=> ADP + NADP+ (R00104, EC 2.7.1.23). Catalysed by NAD+ kinase: K3N28_00400.
  dGDP <=> dGTP. dGTP + Pyruvate <=> dGDP + Phosphoenolpyruvate (R01858, EC 2.7.1.40). Catalysed by pyruvate kinase: pyk.
  dGDP <=> dGMP. ATP + dGMP <=> ADP + dGDP (R02090, EC 2.7.4.8). Catalysed by guanylate kinase: gmk.
  dCDP <=> dCMP. ATP + dCMP <=> ADP + dCDP (R01665, EC 2.7.4.25). Catalysed by CMP/dCMP kinase: cmk.
  Links Enzyme N6-(lipoyl)lysine + 4-Methyl-2-oxopentanoate and [Dihydrolipoyllysine-residue (2-methylpropanoyl)transferase] S-(3-methylbutanoyl)dihydrolipoyllysine. 4-Methyl-2-oxopentanoate + Enzyme N6-(lipoyl)lysine <=> [Dihydrolipoyllysine-residue (2-methylpropanoyl)transferase] S-(3-methylbutanoyl)dihydrolipoyllysine + CO2 (R01702, EC 1.2.4.4). Catalysed by 2-oxoisovalerate dehydrogenase E1 component subunit alpha: pdhA; 2-oxoisovalerate dehydrogenase E1 component subunit beta: K3N28_16775.
  1,4-beta-D-Mannan <=> D-Mannose. 1,4-beta-D-Mannan + (n-1) H2O <=> n D-Mannose (R01332, EC 3.2.1.78). Catalysed by mannan endo-1,4-beta-mannosidase: K3N28_09975, K3N28_17800.
  GDP-mannose <=> GDP-L-gulose (R07672, EC 5.1.3.18). Catalysed by GDP-D-mannose 3', 5'-epimerase: K3N28_02750.
  GDP-L-gulose <=> GDP-L-galactose (R07673, EC 5.1.3.-). Catalysed by GDP-D-mannose 3', 5'-epimerase: K3N28_02750.
  L-Alanine <=> Pyruvate. L-Alanine + NAD+ + H2O <=> Pyruvate + Ammonia + NADH + H+ (R00396, EC 1.4.1.1). Catalysed by alanine dehydrogenase: ald (K3N28_00340).
  L-Alanine <=> D-Alanine (R00401, EC 5.1.1.1). Catalysed by alanine racemase: alr (K3N28_13890).
  L-Citrulline <=> L-Arginine. L-Arginine + H2O <=> L-Citrulline + Ammonia (R00552, EC 3.5.3.6). Catalysed by arginine deiminase: K3N28_13520.
  4-Guanidinobutanamide <=> 4-Guanidinobutanoate. 4-Guanidinobutanamide + H2O <=> 4-Guanidinobutanoate + Ammonia (R03180, EC 3.5.1.4). Catalysed by amidase: K3N28_11385, K3N28_14245.
  Indole <=> L-Tryptophan. L-Serine + Indole <=> L-Tryptophan + H2O (R00674, EC 4.2.1.20). Catalysed by tryptophan synthase alpha chain: trpA; tryptophan synthase beta chain: trpB.
  D-Gluconic acid <=> D-Glucono-1,5-lactone. D-Glucono-1,5-lactone + H2O <=> D-Gluconic acid (R01519, EC 3.1.1.17). Catalysed by gluconolactonase: K3N28_19645.
  D-Gluconic acid <=> 6-Phospho-D-gluconate. ATP + D-Gluconic acid <=> ADP + 6-Phospho-D-gluconate (R01737, EC 2.7.1.12). Catalysed by gluconokinase: K3N28_01955.
  O-Phospho-L-serine <=> L-Cysteine. O-Phospho-L-serine + Hydrogen sulfide <=> L-Cysteine + Orthophosphate (R07274, EC 2.5.1.47). Catalysed by cysteine synthase: K3N28_15615.
  Thymine <=> Thymidine. Thymidine + Orthophosphate <=> Thymine + 2-Deoxy-D-ribose 1-phosphate (R01570, EC 2.4.2.4). Catalysed by thymidine phosphorylase: K3N28_10955.
  Thymidine <=> dTMP. ATP + Thymidine <=> ADP + dTMP (R01567, EC 2.7.1.21). Catalysed by thymidine kinase: K3N28_19335.
  dTTP <=> dTMP. dTTP + H2O <=> dTMP + Diphosphate (R11323, EC 3.6.1.-). Catalysed by nucleoside triphosphate pyrophosphatase: K3N28_07560.
  Thymidine <=> dTMP. dTMP + H2O <=> Thymidine + Orthophosphate (R01569, EC 3.1.3.5). Catalysed by 5'-nucleotidase: K3N28_11560; 5'-nucleotidase: K3N28_06690.
  7,8-Diaminononanoate <=> 8-Amino-7-(carboxyamino)nonanoate. 7,8-Diaminononanoate + CO2 <=> 8-Amino-7-(carboxyamino)nonanoate (R12933, EC 6.3.3.3). Catalysed by dethiobiotin synthetase: bioD.
  3-Oxopimeloyl-CoA <=> Glutaryl-CoA. 3-Oxopimeloyl-CoA + CoA <=> Glutaryl-CoA + Acetyl-CoA (R05586, EC 2.3.1.16). Catalysed by acetyl-CoA acyltransferase: K3N28_17005, K3N28_17465.
  Biotin <=> Biotinyl-5'-AMP. ATP + Biotin <=> Diphosphate + Biotinyl-5'-AMP (R01074, EC 6.3.4.15). Catalysed by BirA family transcriptional regulator, biotin operon repressor / biotin---[acetyl-CoA-carboxylase] ligase: K3N28_07540.
  Biotinyl-5'-AMP <=> Holo-[carboxylase]. Biotinyl-5'-AMP + Apo-[carboxylase] <=> AMP + Holo-[carboxylase] (R05145, EC 6.3.4.15). Catalysed by BirA family transcriptional regulator, biotin operon repressor / biotin---[acetyl-CoA-carboxylase] ligase: K3N28_07540.
